The Consensus Genome-Scale Metabolic Model of Yeast (hongzhonglu/digital_cell_course): Fatty acid ester pathway
Organism: Saccharomyces cerevisiae S288C
22 reactions and 23 genes.

- ethanol + hexanoyl-CoA <=> coenzyme A + ethyl hexanoate in the mitochondrion. alcohol acyltransferase (hexanoyl-CoA) (EC 2.3.1.84), encoded by EHT1 or EEB1. added for FA ester pathways (PR #190)
- ethanol + octanoyl-CoA <=> coenzyme A + ethyl octanoate in the mitochondrion. alcohol acyltransferase (octanoyl-CoA) (EC 2.3.1.84), encoded by EHT1 or EEB1. added for FA ester pathways (PR #190)
- ethanol + butanoyl-CoA <=> coenzyme A + ethyl butanoate in the mitochondrion. alcohol acyltransferase (butyryl-CoA) (EC 2.3.1.84), encoded by EHT1 or EEB1. added for FA ester pathways (PR #190)
- acetyl-CoA + hexanol <=> coenzyme A + hexyl acetate in the mitochondrion. alcohol acetyltransferase (hexanol) (EC 2.3.1.84), encoded by ATF2 or ATF1 or EAT1. added for FA ester pathways (PR #190)
- ethanol + decanoyl-CoA <=> coenzyme A + ethyl decanoate in the mitochondrion. alcohol acyltransferase (decanoyl-CoA) (EC 2.3.1.84), encoded by EHT1 or EEB1. added for FA ester pathways (PR #190)
- 2-oxobutanoate + H+ => carbon dioxide + propanal in the cytoplasm. pyruvate decarboxylase (aldedyde-forming) (EC 4.1.1.1), encoded by PDC6 or PDC1 or PDC5. added for FA ester pathways (PR #190)
- H+ + NADH + propanal => NAD + propanol in the cytoplasm. aldehyde dehydrogenase (1-propanol, NAD) (EC 1.1.1.-, 1.1.1.1, 1.1.1.284), encoded by ADH5 or SFA1 or ADH1. added for FA ester pathways (PR #190)
- acetyl-CoA + propanol => coenzyme A + propyl acetate in the cytoplasm. alcohol acetyltransferase (propanol) (EC 2.3.1.84), encoded by ATF2 or ATF1 or EAT1. added for FA ester pathways (PR #190)
- H+ + NADPH + propanal => NADP(+) + propanol in the cytoplasm. aldehyde dehydrogenase (1-propanol, NADP) (EC 1.1.1.-, 1.1.1.2), encoded by ADH7 or YPR1 or ADH6. added for FA ester pathways (PR #190)
- H2O + NAD + propanal <=> H+ + NADH + propionate in the cytoplasm. aldehyde dehydrogenase (EC 1.2.1.5), encoded by ALD2 or ALD3 or ALD4. added for FA ester pathways (PR #190)
- 4-methylthio-2-oxobutanoate + H+ <=> carbon dioxide + methional in the cytoplasm. 2-oxo acid decarboxylase (EC 4.1.1.1), encoded by ARO9. added for FA ester pathways (PR #190)
- H+ + NADH + methional => NAD + methionol in the cytoplasm. aldehyde dehydrogenase (methionol, NAD) (EC 1.1.1.-, 1.1.1.1, 1.1.1.284), encoded by ADH5 or SFA1 or ADH1. added for FA ester pathways (PR #190)
- acetyl-CoA + methionol => coenzyme A + methionyl acetate in the cytoplasm. alcohol acetyltransferase (methionol) (EC 2.3.1.84), encoded by ATF2 or ATF1 or EAT1. added for FA ester pathways (PR #190)
- H+ + NADPH + methional => NADP(+) + methionol in the cytoplasm. aldehyde dehydrogenase (methionol, NADP) (EC 1.1.1.-, 1.1.1.2), encoded by ADH7 or YPR1 or ADH6. added for FA ester pathways (PR #190)
- 3-(4-hydroxyphenyl)pyruvate + H+ => carbon dioxide + (4-hydroxyphenyl)acetaldehyde in the cytoplasm. pyruvate decarboxylase (hydroxy-phenyl) (EC 4.1.1.1), encoded by PDC6 or PDC1 or PDC5. added for FA ester pathways (PR #190)
- H+ + NADH + (4-hydroxyphenyl)acetaldehyde => NAD + tyrosol in the cytoplasm. aldehyde dehydrogenase (tyrosol, NAD) (EC 1.1.1.-, 1.1.1.1, 1.1.1.284), encoded by ADH5 or SFA1 or ADH1. added for FA ester pathways (PR #190)
- acetyl-CoA + tyrosol => coenzyme A + tyrosyl acetate in the cytoplasm. alcohol acetyltransferase (tyrosol) (EC 2.3.1.84), encoded by ATF2 or ATF1 or EAT1. added for FA ester pathways (PR #190)
- H+ + NADPH + (4-hydroxyphenyl)acetaldehyde => NADP(+) + tyrosol in the cytoplasm. aldehyde dehydrogenase (tyrosol, NADP) (EC 1.1.1.-, 1.1.1.2), encoded by ADH7 or YPR1 or ADH6. added for FA ester pathways (PR #190)
- ATP + coenzyme A + propionate <=> AMP + diphosphate + propionyl-CoA in the peroxisome. short-chain-fatty-acid-CoA ligase (propionate) (EC 6.2.1.3), encoded by FAA1 or FAA2 or FAA3 or FAA4. added for FA ester pathways (PR #190)
- ethanol + propionyl-CoA <=> coenzyme A + ethyl propionate in the mitochondrion. alcohol acyltransferase (propionyl-CoA) (EC 2.3.1.84), encoded by EHT1 or EEB1. added for FA ester pathways (PR #190)
- H2O + isobutyraldehyde + NAD <=> 2 H+ + NADH + isobutyrate in the cytoplasm. isobutyraldehyde dehydrogenase, c (EC 1.2.1.3), encoded by ALD4 or ALD6. Volatile esters and polyphosphate curation (PR #337)
- 2-methylbutanal + H2O + NAD <=> 2 H+ + NADH + 2-methylbutyrate in the cytoplasm. 2-methylbutanal dehydrogenase, c (EC 1.2.1.3), encoded by ALD4 or ALD6. Volatile esters and polyphosphate curation (PR #337)

Genes: EHT1, EEB1, ATF2, ATF1, EAT1, PDC6, PDC1, PDC5, ADH5, SFA1, ADH1, ADH7, YPR1, ADH6, ARO9, ALD2, ALD3, ALD4, FAA1, FAA2, FAA3, FAA4, ALD6